SRR9275330.asm1 (Gibbons-Lab/2021_microbiome_course_data): Phosphate and sulfur
Organism: an organism or community that the file does not name
3 reactions.
The model file names no subsystems; reactions are grouped by the subsystem or pathway that their identifiers have in BiGG, VMH, KEGG or MetaCyc, so a group may be only a fragment of its pathway.

1. FMN dependent monooxygenase  hexanesulfonate
   Flavin mononucleotide reduced C17H21N4O9P + Hexanesulfonate + O2 => FMN C17H19N4O9P + H2O + H+ + Hexanal + Sulfite  (cytosol)

2. Sulfite reductase  NADPH2, EC 1.8.1.2
   3 H2O + Hydrogen sulfide + 3 Nicotinamide adenine dinucleotide phosphate <=> 5 H+ + 3 Nicotinamide adenine dinucleotide phosphate - reduced + Sulfite  (cytosol)

3. FMN dependent monooxygenase  taurine
   Flavin mononucleotide reduced C17H21N4O9P + O2 + Taurine => Aminoacetaldehyde C2H5NO + FMN C17H19N4O9P + H2O + H+ + Sulfite  (cytosol)